One subsystem of model (BioSystemsUM/merlinv4_paper), a genome-scale metabolic model of an organism or community that the file does not name: 5 reactions and 4 genes.
The model file names no subsystems; reactions are grouped by the subsystem or pathway that their identifiers have in BiGG, VMH, KEGG or MetaCyc, so a group may be only a fragment of its pathway.

reaction | equation | compartment | EC | gene rule | PMID
H2OH2O+Diphosphate=>Phosphate | H2O H2O_H2O + Diphosphate_P2HO7 => 2 Phosphate_HPO4 | 9 | 3.6.1.1 | CRv4_Au5_s10_g135_t1 | -
H2OH2O+Diphosphate=>Phosphate | H2O H2O_H2O + Diphosphate_P2HO7 => 2 Phosphate_HPO4 | 11 | 3.6.1.1 | CRv4_Au5_s10_g135_t1 | -
H++Oxidizedthioredoxin+Nicotinamideadeninedinucleotidephosphate-reduced=>Nicotinamideadeninedinucleotidephosphate+Reducedthioredoxin | H+_H + Oxidized thioredoxin_C6H7NO2S2R2 + Nicotinamide adenine dinucleotide phosphate - reduced_C21H26N7O17P3 => Nicotinamide adenine dinucleotide phosphate_C21H25N7O17P3 + Reduced thioredoxin_C6H9NO2S2R2 | 3 | 1.8.1.9, 1.6.4.5 | CRv4_Au5_s12_g4161_t1 | -
Nicotinamideadeninedinucleotide-reduced+Ubiquinone-8+H+=>Ubiquinol-8+Nicotinamideadeninedinucleotide | Nicotinamide adenine dinucleotide - reduced_C21H27N7O14P2 + Ubiquinone-8_null + H+_H => Ubiquinol-8_null + Nicotinamide adenine dinucleotide_C21H26N7O14P2 | 11 | - | CRv4_Au5_s33_g11431_t1 | -
FerrocytochromecC42H53FeN8O6S2+Hydrogenperoxide=>FerricytochromecC42H52FeN8O6S2+H2OH2O | 2 Ferrocytochrome c C42H53FeN8O6S2_null + Hydrogen peroxide_H2O2 => 2 Ferricytochrome c C42H52FeN8O6S2_null + 2 H2O H2O_H2O | 11 | - | CRv4_Au5_s2_g9589_t1 | -

Subsystem: Oxidative Phosphorylation